glycogen biosynthesis I (from ADP-D-Glucose) in an organism or community that the file does not name
Subsystem of Cecum.out.p_ctg.gfa.seq.fa.len.circular.fa.120 (ParkinsonLab/ChickenGIT_modeling), a genome-scale metabolic model of an organism or community that the file does not name. It holds 7 reactions and 3 genes.

1. alpha-D-Glucose 1-phosphate 1,6-phosphomutase (rxn00704_c0), EC 5.4.2.2, 2.7.5.1
   Glucose-1-phosphate <=> D-glucose-6-phosphate  (cytosol)
   Genes: Cecum_out_p_ctg_gfa_seq_fa_len_circular__662304_660985

2. D-Ribose 1,5-phosphomutase (rxn00778_c0), EC 5.4.2.7, 2.7.5.6
   Ribose 1-phosphate <=> ribose-5-phosphate  (cytosol)
   Genes: Cecum_out_p_ctg_gfa_seq_fa_len_circular__662304_660985 or Cecum_out_p_ctg_gfa_seq_fa_len_circular__964261_965412

3. alpha-D-Hexose 1-phosphate 1,6-phosphomutase (rxn02379_c0), EC 5.4.2.2, 2.7.5.1
   alpha-D-Hexose 1-phosphate <=> alpha-D-Hexose 6-phosphate  (cytosol)
   Genes: Cecum_out_p_ctg_gfa_seq_fa_len_circular__662304_660985

4. 1,4-alpha-glucan branching enzyme (glycogen -> bglycogen) (rxn08605_c0), EC 2.4.1.18
   branching glycogen => Glycogen  (cytosol)
   Genes: Cecum_out_p_ctg_gfa_seq_fa_len_circular__129608_131170

5. 1,4-alpha-glucan branching enzyme (rxn09399_c0), EC 2.4.1.18
   Amylose <=> Glycogen  (cytosol)
   Genes: Cecum_out_p_ctg_gfa_seq_fa_len_circular__129608_131170

6. alpha-D-glucose 1,6-phosphomutase (rxn12204_c0), EC 5.4.2.2, 2.7.5.1
   Glucose-1-phosphate <=> beta-D-Glucose 6-phosphate  (cytosol)
   Genes: Cecum_out_p_ctg_gfa_seq_fa_len_circular__662304_660985

7. D-Ribose 1,5-phosphomutase (rxn15115_c0), EC 5.4.2.7, 2.7.5.6
   Ribose 1-phosphate <=> alpha-D-Ribose 5-phosphate  (cytosol)
   Genes: Cecum_out_p_ctg_gfa_seq_fa_len_circular__662304_660985 or Cecum_out_p_ctg_gfa_seq_fa_len_circular__964261_965412

Genes: Cecum_out_p_ctg_gfa_seq_fa_len_circular__662304_660985, Cecum_out_p_ctg_gfa_seq_fa_len_circular__964261_965412, Cecum_out_p_ctg_gfa_seq_fa_len_circular__129608_131170